Cardiolipin Biosynthesis CL(18:1(11Z)/22:6(4Z,7Z,10Z,13Z,16Z,19Z)/20:4(5Z,8Z,11Z,14Z)/20:4(5Z,8Z,11Z,14Z)) (SMP0094339, PW095360)

Organism: Rattus norvegicus
Category: Metabolic

Description:
Cardiolipin (CL) is an important component of the inner mitochondrial membrane where it constitutes about 20% of the total lipid composition. It is essential for the optimal function of numerous enzymes that are involved in mitochondrial energy metabolism (Wikipedia). Cardiolipin biosynthesis occurs mainly in the mitochondria, but there also exists an alternative synthesis route for CDP-diacylglycerol that takes place in the endoplasmic reticulum. This second route may supplement this pathway. All membrane-localized enzymes are coloured dark green in the image. First, dihydroxyacetone phosphate (or glycerone phosphate) from glycolysis is used by the cytosolic enzyme glycerol-3-phosphate dehydrogenase [NAD(+)] to synthesize sn-glycerol 3-phosphate. Second, the mitochondrial outer membrane enzyme glycerol-3-phosphate acyltransferase esterifies an acyl-group to the sn-1 position of sn-glycerol 3-phosphate to form 1-acyl-sn-glycerol 3-phosphate (lysophosphatidic acid or LPA). Third, the enzyme 1-acyl-sn-glycerol-3-phosphate acyltransferase converts LPA into phosphatidic acid (PA or 1,2-diacyl-sn-glycerol 3-phosphate) by esterifying an acyl-group to the sn-2 position of the glycerol backbone. PA is then transferred to the inner mitochondrial membrane to continue cardiolipin synthesis. Fourth, magnesium-dependent phosphatidate cytidylyltransferase catalyzes the conversion of PA into CDP-diacylglycerol. Fifth, CDP-diacylglycerol--glycerol-3-phosphate 3-phosphatidyltransferase synthesizes phosphatidylglycerophosphate (PGP). Sixth, phosphatidylglycerophosphatase and protein-tyrosine phosphatase dephosphorylates PGP to form phosphatidylglycerol (PG). Last, cardiolipin synthase catalyzes the synthesis of cardiolipin by transferring a phosphatidyl group from a second CDP-diacylglycerol to PG. It requires a divalent metal cation cofactor.

Reactions and transport:
1. NADH + Dihydroxyacetone phosphate + Hydrogen Ion => NAD + Glycerol 3-phosphate; catalyst: Glycerol-3-phosphate dehydrogenase [NAD(+)], cytoplasmic (Gpd1l)
2. Glycerol 3-phosphate + cis-Vaccenoyl-CoA => Coenzyme A + LPA(18:1(11Z)/0:0); catalyst: Glycerol-3-phosphate acyltransferase 2, mitochondrial (Gpat2)
3. Docosahexaenoyl-CoA + LPA(18:1(11Z)/0:0) => Coenzyme A + PA(18:1(11Z)/22:6(4Z,7Z,10Z,13Z,16Z,19Z)); catalyst: 1-acylglycerol-3-phosphate O-acyltransferase 1
4. Transport: PA(18:1(11Z)/22:6(4Z,7Z,10Z,13Z,16Z,19Z)) [Mitochondrial Outer Membrane] => PA(18:1(11Z)/22:6(4Z,7Z,10Z,13Z,16Z,19Z)) [Mitochondrial Inner Membrane]
5. Cytidine triphosphate + PA(18:1(11Z)/22:6(4Z,7Z,10Z,13Z,16Z,19Z)) => CDP-DG(18:1(11Z)/22:6(4Z,7Z,10Z,13Z,16Z,19Z)) + Pyrophosphate; catalyst: Phosphatidate cytidylyltransferase (Cds2); EC 2.7.7.41
6. CDP-DG(18:1(11Z)/22:6(4Z,7Z,10Z,13Z,16Z,19Z)) + Glycerol 3-phosphate => Cytidine monophosphate + PGP(18:1(11Z)/22:6(4Z,7Z,10Z,13Z,16Z,19Z)); catalyst: CDP-diacylglycerol--glycerol-3-phosphate 3-phosphatidyltransferase (Pgs1); EC 2.7.8.5
7. Water + PGP(18:1(11Z)/22:6(4Z,7Z,10Z,13Z,16Z,19Z)) => Phosphate + PG(18:1(11Z)/22:6(4Z,7Z,10Z,13Z,16Z,19Z)); catalyst: Phosphatidylglycerophosphatase and protein-tyrosine phosphatase 1 (Ptpmt1)
8. CDP-DG(20:4(5Z,8Z,11Z,14Z)/20:4(5Z,8Z,11Z,14Z)) + PG(18:1(11Z)/22:6(4Z,7Z,10Z,13Z,16Z,19Z)) => Cytidine monophosphate + CL(18:1(11Z)/22:6(4Z,7Z,10Z,13Z,16Z,19Z)/20:4(5Z,8Z,11Z,14Z)/20:4(5Z,8Z,11Z,14Z)); catalyst: Cardiolipin synthase (CMP-forming) (Crls1)

Linked pathways:
Glycolysis via Dihydroxyacetone phosphate

Proteins:
Phosphatidate cytidylyltransferase (Cds2, G3V8W2); Phosphatidylglycerophosphatase and protein-tyrosine phosphatase 1 (Ptpmt1, G3V7B6); CDP-diacylglycerol--glycerol-3-phosphate 3-phosphatidyltransferase (Pgs1, D4A5W8); Cardiolipin synthase (CMP-forming) (Crls1, Q5U2V5); Glycerol-3-phosphate dehydrogenase [NAD(+)] (Gpd1l, D3ZAP9); Glycerol-3-phosphate acyltransferase 2, mitochondrial (Gpat2, D3ZI76); 1-acylglycerol-3-phosphate O-acyltransferase 1

Metabolites:
CDP-DG(18:1(11Z)/22:6(4Z,7Z,10Z,13Z,16Z,19Z)); CDP-DG(20:4(5Z,8Z,11Z,14Z)/20:4(5Z,8Z,11Z,14Z)); CL(18:1(11Z)/22:6(4Z,7Z,10Z,13Z,16Z,19Z)/20:4(5Z,8Z,11Z,14Z)/20:4(5Z,8Z,11Z,14Z)); Coenzyme A; Cytidine monophosphate; Cytidine triphosphate; Dihydroxyacetone phosphate; Docosahexaenoyl-CoA; Glycerol 3-phosphate; Hydrogen Ion; LPA(18:1(11Z)/0:0); NAD; NADH; PA(18:1(11Z)/22:6(4Z,7Z,10Z,13Z,16Z,19Z)); PG(18:1(11Z)/22:6(4Z,7Z,10Z,13Z,16Z,19Z)); PGP(18:1(11Z)/22:6(4Z,7Z,10Z,13Z,16Z,19Z)); Phosphate; Pyrophosphate; Water; cis-Vaccenoyl-CoA